Metapenta model (FLAGlab/MetaPeNTACore): Reactions with no subsystem (part 2 of 3)
Organism: an organism or community that the file does not name
686 reactions and 2 genes.

265. UTP:monosaccharide-1-phosphate uridylyltransferase
   UTP; + alpha-D-Aldose 1-phosphate; <=> Diphosphate; + UDP-sugar;

266. L-lysine:[tRNA(Ile2)]-cytidine34 ligase (AMP-forming)
   [tRNA(Ile2)]-cytidine34 + L-Lysine; + ATP; <=> [tRNA(Ile2)]-lysidine34 + AMP; + Diphosphate; + H2O;

267. donor:hydrogen-peroxide oxidoreductase
   Reduced acceptor; + Hydrogen peroxide; <=> Acceptor; + 2 H2O;

268. flavonoid,[reduced NADPH---hemoprotein reductase]:oxygen oxidoreductase (3'-hydroxylating)
   Flavonoid + [Reduced NADPH---hemoprotein reductase]; + Oxygen; <=> 3'-Hydroxyflavonoid + [Oxidized NADPH---hemoprotein reductase]; + H2O;

269. S-(2-hydroxyacyl)glutathione hydrolase
   S-(2-Hydroxyacyl)glutathione + H2O; <=> Glutathione; + 2-Hydroxy carboxylate

270. R-sulfate-ester:glutathione R-transferase
   Sulfuric monoester; + Glutathione; <=> Sulfate; + R-S-Glutathione

271. thiohydroximate-O-sulfate sulfate/sulfur-lyase (nitrile-forming)
   N-(Sulfonatooxy)alkanimidothioate <=> Nitrile; + Sulfate; + Sulfur;

272. R11905
   Hepatotoxins + Glutathione; <=> R-S-Glutathione

273. glutathione-S-conjugate glycine hydrolase
   R-S-Glutathione + H2O; <=> [Gamma-glutamyl-L-cysteine]-S-conjugate + Glycine;

274. 2-(glutathione-S-yl)-hydroquinone:glutathione oxidoreductase
   2-(Glutathione-S-yl)-hydroquinone + Glutathione; <=> Glutathione disulfide; + Hydroquinone;

275. (E)-indol-3-ylacetaldoxime,[reduced NADPH---hemoprotein reductase],glutathione:oxygen oxidoreductase (oxime-hydroxylating)
   Indole-3-acetaldehyde oxime; + [Reduced NADPH---hemoprotein reductase]; + Glutathione; + Oxygen; <=> S-[(E)-N-Hydroxy(indol-3-yl)acetimidoyl]-L-glutathione + [Oxidized NADPH---hemoprotein reductase]; + 2 H2O;

276. peptide-L-methionine:thioredoxin-disulfide S-oxidoreductase [L-methionine (S)-S-oxide-forming]
   Peptide-L-methionine + Thioredoxin disulfide; + H2O; <=> Peptide-L-methionine (S)-S-oxide + Thioredoxin;

277. 2'-deoxyribonucleoside diphosphate:oxidized-thioredoxin 2'-oxidoreductase
   2'-Deoxyribonucleoside diphosphate; + Thioredoxin disulfide; + H2O; <=> Ribonucleoside diphosphate; + Thioredoxin;

278. L-methionine:thioredoxin-disulfide S-oxidoreductase
   L-Methionine; + Thioredoxin disulfide; + H2O; <=> L-Methionine (S)-S-oxide + Thioredoxin;

279. peptide-methionine:thioredoxin-disulfide S-oxidoreductase
   Peptide-L-methionine + Thioredoxin disulfide; + H2O; <=> Peptide-L-methionine (R)-S-oxide + Thioredoxin;

280. ferredoxin:thioredoxin disulfide oxidoreductase
   2 Reduced ferredoxin; + Thioredoxin disulfide; + 2 H+; <=> 2 Oxidized ferredoxin; + Thioredoxin;

281. choline,reduced-ferredoxin:oxygen oxidoreductase
   Choline; + Oxygen; + 2 Reduced ferredoxin; + 2 H+; <=> Betaine aldehyde hydrate + H2O; + 2 Oxidized ferredoxin;

282. globoside N-acetylhexosaminohydrolase
   alpha-D-Galactosyl-(1->4)-beta-D-galactosyl-(1->4)-beta-D-glucosyl-(1<->1)-ceramide; + N-Acetyl-D-galactosamine; <=> Globoside; + H2O;

283. 3-phospho-D-erythronate hydro-lyase
   3-Phospho-D-erythronate <=> Phosphoenol-4-deoxy-3-tetrulosonate + H2O;

284. aminoacyl-tRNA aminoacylhydrolase
   N-Substituted aminoacyl-tRNA + H2O; <=> N-Substituted amino acid + tRNA;

285. protein N6-(4-aminobutyl)-L-lysine,hydrogen-donor:oxygen oxidoreductase (2-hydroxylating)
   [eIF5A-precursor]-deoxyhypusine; + Reduced acceptor; + Oxygen; <=> Protein N6-[(R)-4-amino-2-hydroxybutyl]-L-lysine; + Acceptor; + H2O;

286. formyl-L-methionyl peptide amidohydrolase
   Formyl-L-methionyl peptide + H2O; <=> Methionyl peptide + Formate;

287. 7,8-dihydroneopterin:oxygen oxidoreductase
   7,8-Dihydroneopterin; + Oxygen; <=> 7,8-Dihydroxanthopterin + Formate; + Glycolaldehyde;

288. sterol,[reduced NADPH---hemoprotein reductase]:oxygen oxidoreductase (14-methyl cleaving)
   14alpha-Methylsteroid + 3 [Reduced NADPH---hemoprotein reductase]; + 3 Oxygen; <=> Delta14-Steroid + Formate; + 3 [Oxidized NADPH---hemoprotein reductase]; + 4 H2O;

289. D-alanine:oxygen oxidoreductase (deaminating)
   D-Alanine; + H2O; + Oxygen; <=> Pyruvate; + Ammonia; + Hydrogen peroxide;

290. rxn07054
   alpha-Amino acid <=> 2-Oxo acid; + Ammonia;

291. rxn04138
   alpha-Amino acid <=> 2,3-Ene acid + Ammonia;

292. rxn07056
   Amide + H2O; <=> Carboxylate; + Ammonia;

293. rxn07059
   Amidine + H2O; <=> Amide + Ammonia;

294. methylamine:oxygen oxidoreductase (deaminating) (copper-containing)
   Methylamine; + Oxygen; + H2O; <=> Formaldehyde; + Ammonia; + Hydrogen peroxide;

295. D-amino acid:quinone oxidoreductase (deaminating)
   D-Amino acid + H2O; + Quinone <=> 2-Oxo acid; + Ammonia; + Hydroquinone;

296. carbamate hydro-lyase;
   Cyanate; + HCO3-; + H+; <=> Ammonia; + 2 CO2;

297. 2-oxo-acid carboxy-lyase (aldehyde-forming)
   2-Oxo acid; <=> Aldehyde; + CO2;

298. pyruvate:[dihydrolipoyllysine-residue acetyltransferase]-lipoyllysine 2-oxidoreductase (decarboxylating, acceptor-acetylating)
   Pyruvate; + Enzyme N6-(lipoyl)lysine; <=> [Dihydrolipoyllysine-residue acetyltransferase] S-acetyldihydrolipoyllysine; + CO2;

299. 2-oxoglutarate:[dihydrolipoyllysine-residue succinyltransferase]-lipoyllysine 2-oxidoreductase (decarboxylating, acceptor-succinylating)
   2-Oxoglutarate; + Enzyme N6-(lipoyl)lysine; <=> [Dihydrolipoyllysine-residue succinyltransferase] S-succinyldihydrolipoyllysine; + CO2;

300. 3-methyl-2-oxobutanoate:[dihydrolipoyllysine-residue (2-methylpropanoyl)transferase] lipoyllysine 2-oxidoreductase (decarboxylating, acceptor-2-methylpropanoylating)
   3-Methyl-2-oxobutanoic acid; + Enzyme N6-(lipoyl)lysine; <=> [Dihydrolipoyllysine-residue (2-methylpropanoyl)transferase] S-(2-methylpropanoyl)dihydrolipoyllysine; + CO2;

301. 4-methyl-2-oxopentanoate:[dihydrolipoyllysine-residue (2-methylpropanoyl)transferase] lipoyllysine 2-oxidoreductase (decarboxylating, acceptor-2-methylpropanoylating)
   4-Methyl-2-oxopentanoate; + Enzyme N6-(lipoyl)lysine; <=> [Dihydrolipoyllysine-residue (2-methylpropanoyl)transferase] S-(3-methylbutanoyl)dihydrolipoyllysine; + CO2;

302. acyl-[acyl-carrier-protein]:malonyl-[acyl-carrier-protein] C-acyltransferase (decarboxylating)
   Acyl-[acyl-carrier protein] + Malonyl-[acyl-carrier protein]; <=> 3-Oxoacyl-[acyl-carrier protein] + CO2; + Acyl-carrier protein;

303. procollagen-L-proline,2-oxoglutarate:oxygen oxidoreductase (4-hydroxylating)
   Procollagen L-proline; + 2-Oxoglutarate; + Oxygen; <=> Procollagen trans-4-hydroxy-L-proline + Succinate; + CO2;

304. (S)-3-methyl-2-oxopentanoate:[dihydrolipoyllysine-residue (2-methylpropanoyl)transferase] lipoyllysine 2-oxidoreductase (decarboxylating, acceptor-2-methylpropanoylating)
   (S)-3-Methyl-2-oxopentanoic acid; + Enzyme N6-(lipoyl)lysine; <=> [Dihydrolipoyllysine-residue (2-methylpropanoyl)transferase] S-(2-methylbutanoyl)dihydrolipoyllysine; + CO2;

305. phytanoyl-CoA,2-oxoglutarate:oxygen oxidoreductase (2-hydroxylating)
   Phytanoyl-CoA + 2-Oxoglutarate; + Oxygen; <=> 2-Hydroxyphytanoyl-CoA + Succinate; + CO2;

306. (gibberellin-44),2-oxoglutarate:oxygen oxidoreductase
   Gibberellin A44; + 2-Oxoglutarate; + Oxygen; <=> Gibberellin A19; + Succinate; + CO2;

307. dihydroflavonol,2-oxoglutarate:oxygen oxidoreductase
   Dihydroflavonol; + 2-Oxoglutarate; + Oxygen; <=> Flavonol + Succinate; + CO2; + H2O;

308. sarcosine:oxygen oxidoreductase (deaminating)
   Sarcosine; + H2O; + Oxygen; <=> Glyoxylate; + Methylamine; + Hydrogen peroxide;

309. thiol:oxygen oxidoreductase
   Oxygen; + 2 R'C(R)SH <=> R'C(R)S-S(R)CR' + Hydrogen peroxide;

310. acyl-CoA:oxygen 2-oxidoreductase
   Acyl-CoA; + Oxygen; <=> trans-2,3-Dehydroacyl-CoA; + Hydrogen peroxide;

311. (S)-2-hydroxy-acid:oxygen 2-oxidoreductase
   (S)-2-Hydroxyacid; + Oxygen; <=> 2-Oxo acid; + Hydrogen peroxide;

312. N-ethylglycine:oxygen oxidoreductase (deaminating)
   N-Ethylglycine + H2O; + Oxygen; <=> Glyoxylate; + Ethylamine + Hydrogen peroxide;

313. S-prenyl-L-cysteine:oxygen oxidoreductase
   Prenyl-L-cysteine; + Oxygen; + H2O; <=> Prenal + L-Cysteine; + Hydrogen peroxide;

314. NADH:oxygen oxidoreductase (H2O2-forming, epimerising)
   alpha-NADH + H+; + Oxygen; <=> NAD+; + Hydrogen peroxide;

315. [eIF5A-precursor]-deoxyhypusine:NAD+ oxidoreductase
   N-(4-Aminobutylidene)-[eIF5A-precursor]-lysine; + NADH; + H+; <=> [eIF5A-precursor]-deoxyhypusine; + NAD+;

316. protein N6-(dihydrolipoyl)lysine:NAD+ oxidoreductase
   [Protein]-N6-[(R)-dihydrolipoyl]-L-lysine; + NAD+; <=> Protein N6-(lipoyl)lysine; + NADH; + H+;

317. (2R,3S)-3-isopropylmalate:NAD+ oxidoreductase
   (2R,3S)-3-Isopropylmalate; + NAD+; <=> 4-Methyl-2-oxopentanoate; + CO2; + NADH; + H+;

318. 3-hexenol:NAD+ oxidoreductase
   3-Hexenal; + NADH; + H+; <=> 3-Hexenol; + NAD+;

319. R10633
   NAD+; + Histone N6-acetyl-L-lysine; + H2O; <=> Nicotinamide; + Histone-L-lysine + O-Acetyl-ADP-ribose; + H+;

320. S-adenosyl-L-methionine:mRNA (guanine-N7-)-methyltransferase
   S-Adenosyl-L-methionine; + G(5')pppPur-mRNA; + H+; <=> S-Adenosyl-L-homocysteine; + m7G(5')pppR-mRNA;

321. S-adenosyl-L-methionine:DNA (cytosine-5-)-methyltransferase
   S-Adenosyl-L-methionine; + DNA; <=> S-Adenosyl-L-homocysteine; + 5-Methylcytosine in DNA;

322. S-adenosyl-L-methionine:tRNA guanine N1-methyltransferase;
   S-Adenosyl-L-methionine; + tRNA guanine; <=> S-Adenosyl-L-homocysteine; + tRNA containing N1-methylguanine;

323. S-adenosyl-L-methionine:tRNA guanine N7-methyltransferase;
   S-Adenosyl-L-methionine; + tRNA guanine; <=> S-Adenosyl-L-homocysteine; + tRNA containing N7-methylguanine

324. S-adenosyl-L-methionine:protein-L-histidine N-tele-methyltransferase
   S-Adenosyl-L-methionine; + Protein histidine; <=> S-Adenosyl-L-homocysteine; + Protein N(tau)-methyl-L-histidine;

325. S-adenosyl-L-methionine:tRNA (guanosine-2'-O-)-methyltransferase
   S-Adenosyl-L-methionine; + tRNA guanine; <=> S-Adenosyl-L-homocysteine; + tRNA containing 2'-O-methylguanosine

326. S-adenosyl-L-methionine:unsaturated-phospholipid methyltransferase (cyclizing)
   S-Adenosyl-L-methionine; + Phospholipid olefinic fatty acid <=> S-Adenosyl-L-homocysteine; + Phospholipid cyclopropane fatty acid

327. S-adenosyl-L-methionine:uroporphyrin-III C-methyltransferase
   2 S-Adenosyl-L-methionine; + Uroporphyrin III <=> 2 S-Adenosyl-L-homocysteine; + Sirohydrochlorin

328. S-adenosyl-L-methionine:calmodulin-L-lysine N6-methyltransferase
   S-Adenosyl-L-methionine; + Calmodulin L-lysine <=> S-Adenosyl-L-homocysteine; + Calmodulin N6-methyl-L-lysine

329. S-adenosyl-L-methionine:protein-L-isoaspartate O-methyltransferase
   S-Adenosyl-L-methionine; + Protein L-isoaspartate <=> S-Adenosyl-L-homocysteine; + Protein L-isoaspartate methyl ester;

330. S-adenosyl-L-methionine:glucuronoxylan-D-glucuronate 4-O-methyltransferase
   S-Adenosyl-L-methionine; + Glucuronoxylan D-glucuronate; <=> S-Adenosyl-L-homocysteine; + Glucuronoxylan 4-O-methyl-D-glucuronate;

331. S-adenosyl-L-methionine:(RS)-1-benzyl-1,2,3,4-tetrahydroisoquinolie N- methyltransferase
   S-Adenosyl-L-methionine; + (R,S)-Tetrahydrobenzylisoquinoline; <=> S-Adenosyl-L-homocysteine; + N-Methyl-(R,S)-tetrahydrobenzylisoquinoline; + H+;

332. S-adenosyl-L-methionine:2-phytyl-1,4-naphthoquinol C-methyltransferase
   Demethylphylloquinol + S-Adenosyl-L-methionine; <=> Phylloquinol; + S-Adenosyl-L-homocysteine;

333. S-adenosyl-L-methionine:[RbcL]-L-lysine N6-methyltransferase
   3 S-Adenosyl-L-methionine; + [Ribulose-1,5-bisphosphate carboxylase]-L-lysine; + H+; <=> 3 S-Adenosyl-L-homocysteine; + [Ribulose-1,5-bisphosphate carboxylase]-N6,N6,N6-trimethyl-L-lysine;

334. S-adenosyl-L-methionine:4'-hydroxyisoflavone 4'-O-methyltransferase
   S-Adenosyl-L-methionine; + 4'-Hydroxyisoflavone <=> S-Adenosyl-L-homocysteine; + 4'-Methoxyisoflavone;

335. S-adenosyl-L-methionine:tricetin 3',5'-O-dimethyltransferase
   2 S-Adenosyl-L-methionine; + Tricetin; <=> 2 S-Adenosyl-L-homocysteine; + Tricin;

336. S-adenosyl-L-methionine:25S rRNA (adenine2142-N1)-methyltransferase;
   S-Adenosyl-L-methionine; + Adenine in rRNA <=> S-Adenosyl-L-homocysteine; + N1-Methyladenine in rRNA

337. S-adenosyl-L-methionine:tRNAPhe [7-[(3S)-(3-amino-3-carboxypropyl)-4-demethyl]wyosine-N4]-methyltransferase
   S-Adenosyl-L-methionine; + 7-[(3S)-3-Amino-3-carboxypropyl]-4-demethylwyosine in tRNA(Phe) <=> S-Adenosyl-L-homocysteine; + 7-[(3S)-(3-Amino-3-carboxypropyl)]wyosine in tRNA(Phe)

338. S-adenosyl-L-methionine:tRNA(Phe) {7-[(3S)-3-amino-3-carboxypropyl]wyosine37-O}-methyltransferase
   7-[(3S)-(3-Amino-3-carboxypropyl)]wyosine in tRNA(Phe) + S-Adenosyl-L-methionine; <=> 7-[(3S)-3-Amino-3-(methoxycarbonyl)propyl]wyosine in tRNA(Phe) + S-Adenosyl-L-homocysteine;

339. S-adenosyl-L-methionine:tRNA(Phe) {7-[(3S)-3-amino-3-(methoxycarbonyl)propyl]wyosine37-N}-methyltransferase (carbon dioxide-adding)
   7-[(3S)-3-Amino-3-(methoxycarbonyl)propyl]wyosine in tRNA(Phe) + S-Adenosyl-L-methionine; + CO2; <=> Wybutosine in tRNA(Phe) + S-Adenosyl-L-homocysteine;

340. tRNA (N6-L-threonylcarbamoyladenosine37):sulfur-donor,S-adenosyl-L-methionine C2-methylthiotransferase
   N6-L-Threonylcarbamoyladenine in tRNA; + Sulfur donor; + 2 S-Adenosyl-L-methionine; <=> 2-Methylthio-N6-L-threonylcarbamoyladenine in tRNA; + S-Adenosyl-L-homocysteine; + L-Methionine; + 5'-Deoxyadenosine

341. R10651
   2-Thio-N6-L-threonylcarbamoyladenine in tRNA; + S-Adenosyl-L-methionine; <=> 2-Methylthio-N6-L-threonylcarbamoyladenine in tRNA; + S-Adenosyl-L-homocysteine;

342. S-adenosyl-L-methionine:rRNA (adenine-N6-)-dimethyltransferase
   2 S-Adenosyl-L-methionine; + Adenine in rRNA <=> 2 S-Adenosyl-L-homocysteine; + N6-Dimethyladenine in rRNA;

343. S-adenosyl-L-methionine:[protein]-L-glutamine (N5-glutamine)-methyltransferase
   Protein glutamine; + S-Adenosyl-L-methionine; <=> Protein N5-methyl-L-glutamine + S-Adenosyl-L-homocysteine;

344. S-adenosyl-L-methionine:2-[(3S)-3-carboxy-3-aminopropyl]-L-histidine-[translation elongation factor 2] methyltransferase (diphthine methyl ester-[translation elongation factor 2]-forming)
   4 S-Adenosyl-L-methionine; + Peptide 2-(3-carboxy-3-aminopropyl)-L-histidine; <=> 4 S-Adenosyl-L-homocysteine; + Peptide diphthine methyl ester;

345. S-adenosyl-L-methionine:[protein]-L-arginine N-methyltransferase
   S-Adenosyl-L-methionine; + Protein-L-arginine; <=> S-Adenosyl-L-homocysteine; + Protein N(omega)-methyl-L-arginine

346. S-adenosyl-L-methionine:[protein]-N(omega)-methyl-L-arginine N-methyltransferase ([protein]-N(omega),N(omega)-dimethyl-L-arginine-forming)
   S-Adenosyl-L-methionine; + Protein N(omega)-methyl-L-arginine <=> S-Adenosyl-L-homocysteine; + Protein N(omega),N(omega)-dimethyl-L-arginine;

347. S-adenosyl-L-methionine:[protein]-N(omega)-methyl-L-arginine N-methyltransferase ([protein]-N(omega),N(omega)'-dimethyl-L-arginine-forming)
   S-Adenosyl-L-methionine; + Protein N(omega)-methyl-L-arginine <=> S-Adenosyl-L-homocysteine; + Protein N(omega),N(omega)'-dimethyl-L-arginine;

348. S-adenosyl-L-methionine:[protein]-L-arginine N-methyltransferase ([protein]-N(omega),N(omega)-dimethyl-L-arginine-forming)
   2 S-Adenosyl-L-methionine; + Protein-L-arginine; <=> 2 S-Adenosyl-L-homocysteine; + Protein N(omega),N(omega)-dimethyl-L-arginine;

349. S-adenosyl-L-methionine:[protein]-L-arginine N-methyltransferase ([protein]-N(omega),N(omega)'-dimethyl-L-arginine-forming)
   2 S-Adenosyl-L-methionine; + Protein-L-arginine; <=> 2 S-Adenosyl-L-homocysteine; + Protein N(omega),N(omega)'-dimethyl-L-arginine;

350. S-adenosyl-L-methionine:[protein]-L-arginine N-methyltransferase ([protein]-N5-methyl-L-arginine-forming)
   S-Adenosyl-L-methionine; + Protein-L-arginine; <=> S-Adenosyl-L-homocysteine; + Protein N5-methyl-L-arginine

351. S-adenosyl-L-methionine:adenine in U6 snRNA methyltransferase
   S-Adenosyl-L-methionine; + Adenine in U6 snRNA; <=> S-Adenosyl-L-homocysteine; + N6-Methyladenine in U6 snRNA;

352. S-adenosyl-L-methionine:adenine in mRNA methyltransferase
   S-Adenosyl-L-methionine; + Adenine in mRNA <=> S-Adenosyl-L-homocysteine; + N6-Methyladenine in mRNA

353. S-adenosyl-L-methionine:3-demethylubiquinol 3-O-methyltransferase
   S-Adenosyl-L-methionine; + 3-Demethylubiquinol; <=> S-Adenosyl-L-homocysteine; + Ubiquinol;

354. diphthine methyl ester acylhydrolase
   Peptide diphthine methyl ester; + H2O; <=> Peptide diphthine; + Methanol;

355. anthraniloyl-CoA:methanol O-anthraniloyltransferase
   Anthraniloyl-CoA; + Methanol; <=> CoA; + O-Methyl anthranilate

356. palmitoyl-CoA:[protein]-L-cysteine S-palmitoyltransferase
   Palmitoyl-CoA; + [Protein]-L-cysteine; <=> S-Palmitoylprotein; + CoA;

357. very-long-chain acyl-CoA:malonyl-CoA C-acyltransferase (decarboxylating)
   Very-long-chain acyl-CoA + Malonyl-CoA; <=> Very-long-chain 3-oxoacyl-CoA + CO2; + CoA;

358. propanoyl-CoA:enzyme N6-(dihydrolipoyl)lysine S-propanoyltransferase
   Propanoyl-CoA; + Enzyme N6-(dihydrolipoyl)lysine; <=> CoA; + Enzyme N6-(S-propyldihydrolipoyl)lysine;

359. sinapoyl-CoA:spermidine N-sinapoyltransferase
   2 Sinapoyl-CoA + Spermidine; <=> 2 CoA; + N1,N8-Bis(sinapoyl)spermidine;

360. 4-coumaroyl-CoA:spermidine N-(4-coumaroyl)transferase
   2 p-Coumaroyl-CoA; + Spermidine; <=> 2 CoA; + N1,N8-Bis(4-coumaroyl)spermidine;

361. R10997
   2-(alpha-Hydroxypropyl)thiamine diphosphate; + Enzyme N6-(lipoyl)lysine; <=> Enzyme N6-(S-propyldihydrolipoyl)lysine; + Thiamin diphosphate;

362. 2-acetolactate pyruvate-lyase (carboxylating)
   2-Acetolactate; + Thiamin diphosphate; <=> 2-(alpha-Hydroxyethyl)thiamine diphosphate; + Pyruvate;

363. (R)-3-amino-2-methylpropanoate:pyruvate aminotransferase
   (R)-3-Amino-2-methylpropanoate; + Pyruvate; <=> 2-Methyl-3-oxopropanoate; + L-Alanine;

364. L-alanine:2-oxobutanoate aminotransferase
   L-Alanine; + 2-Oxobutanoate; <=> Pyruvate; + (S)-2-Aminobutanoate;

365. (S)-2-acetolactate pyruvate-lyase (carboxylating)
   (S)-2-Acetolactate; + Thiamin diphosphate; <=> 2-(alpha-Hydroxyethyl)thiamine diphosphate; + Pyruvate;

366. (4S)-4-hydroxy-2-oxoglutarate glyoxylate-lyase (pyruvate-forming)
   (4S)-4-Hydroxy-2-oxoglutarate; <=> Pyruvate; + Glyoxylate;

367. tRNA(Phe)-N1-methylguanine,pyruvate acetaldehyde-lyase [tRNA(Phe)-4-demethylwyosine-forming, decarboxylating, dehydrating]
   N1-Methylguanine in tRNA(Phe) + Pyruvate; + S-Adenosyl-L-methionine; <=> 4-Demethylwyosine in tRNA(Phe); + L-Methionine; + 5'-Deoxyadenosine + CO2; + H2O;

368. 1,4-beta-D-Glucan glucohydrolase
   1,4-beta-D-Glucan; + H2O; <=> 1,4-beta-D-Glucan; + beta-D-Glucose;

369. daidzein 7-O-glucoside glucohydrolase
   Daidzin; + H2O; <=> Daidzein + beta-D-Glucose;

370. genistein 7-O-beta-D-glucoside glucohydrolase
   Genistin; + H2O; <=> Genistein; + beta-D-Glucose;

371. quercetin 3-O-glucoside glucohydrolase
   Isoquercitrin; + H2O; <=> Quercetin; + beta-D-Glucose;

372. naringenin 7-O-beta-D-glucoside glucohydrolase
   Naringenin 7-O-beta-D-glucoside; + H2O; <=> Naringenin; + beta-D-Glucose;

373. naringenin,[reduced NADPH---hemoprotein reductase]:oxygen oxidoreductase (apigenin-forming)
   Naringenin; + [Reduced NADPH---hemoprotein reductase]; + Oxygen; <=> Apigenin; + [Oxidized NADPH---hemoprotein reductase]; + 2 H2O;

374. R06078
   1,3-beta-D-Glucan; + H2O; <=> 1,3-beta-D-Glucan; + alpha-D-Glucose

375. alpha-D-glucose aldose-ketose-isomerase
   alpha-D-Glucose <=> alpha-D-Fructofuranose;

376. R06102
   Sucrose 6'-phosphate; + H2O; <=> beta-D-Fructose; + alpha-D-Glucose 6-phosphate

377. alpha-D-glucose-6-phosphate aldose-ketose-isomerase
   alpha-D-Glucose 6-phosphate <=> D-Fructose 6-phosphate;

378. D-mannose-6-phosphate aldose-ketose-isomerase
   D-Mannose 6-phosphate <=> D-Fructose 6-phosphate;

379. dATP:D-fructose 6-phosphotransferase
   dATP; + D-Fructose; <=> dADP; + D-Fructose 6-phosphate;

380. ATP:D-fructose-6-phosphate 2-phosphotransferase
   ATP; + D-Fructose 6-phosphate; <=> ADP; + beta-D-Fructose 2,6-bisphosphate;

381. ATP:5-fluorouridine-monophosphate phosphotransferase
   ATP; + 5-Fluorouridine monophosphate <=> ADP; + 5-Fluorouridine diphosphate

382. ATP:5-fluorodeoxyuridine-monophosphate phosphotransferase
   ATP; + 5-Fluorodeoxyuridine monophosphate <=> ADP; + 5-Fluorodeoxyuridine diphosphate

383. ATP:5-fluorouridine-diphosphate phosphotransferase
   ATP; + 5-Fluorouridine diphosphate <=> ADP; + 5-Fluorouridine triphosphate

384. ATP:5-fluorodeoxyuridine-diphosphate phosphotransferase
   ATP; + 5-Fluorodeoxyuridine diphosphate <=> ADP; + 5-Fluorodeoxyuridine triphosphate

385. guanylate kinase
   dZMP; + ATP; <=> dZDP; + ADP;

386. nucleoside-diphosphate kinase
   dZDP; + ATP; <=> dZTP; + ADP;

387. R12934
   8-Amino-7-(carboxyamino)nonanoate + ATP; <=> Dethiobiotin; + ADP; + Orthophosphate;

388. nucleoside-3',5'-bisphosphate 3'-phosphohydrolase
   Nucleoside 3',5'-bisphosphate + H2O; <=> Nucleoside 5'-phosphate + Orthophosphate;

389. 1-acyl-sn-glycerol 3-phosphate phosphohydrolase
   1-Acyl-sn-glycerol 3-phosphate; + H2O; <=> 1-Acylglycerol; + Orthophosphate;

390. dIMP phosphohydrolase
   2'-Deoxyinosine 5'-phosphate; + H2O; <=> Deoxyinosine; + Orthophosphate;

391. myo-inositol-pentakisphosphate phosphohydrolase
   D-myo-Inositol 1,2,4,5,6-pentakisphosphate; + H2O; <=> 1D-myo-Inositol 1,2,5,6-tetrakisphosphate + Orthophosphate;

392. myo-inositol-tetrakisphosphate phosphohydrolase
   1D-myo-Inositol 1,2,5,6-tetrakisphosphate + H2O; <=> 1D-myo-Inositol 1,2,6-trisphosphate + Orthophosphate;

393. myo-inositol-trisphosphate phosphohydrolase
   1D-myo-Inositol 1,2,6-trisphosphate + H2O; <=> 1D-myo-Inositol 1,2-bisphosphate + Orthophosphate;

394. myo-inositol-bisphosphate phosphohydrolase
   1D-myo-Inositol 1,2-bisphosphate + H2O; <=> 1D-myo-Inositol 2-phosphate + Orthophosphate;

395. 5-fluorodeoxyuridine-triphosphate diphosphohydrolase
   5-Fluorodeoxyuridine triphosphate + H2O; <=> 5-Fluorodeoxyuridine monophosphate + Diphosphate;

396. geranylgeranyl-diphosphate:geranylgeranyl-diphosphate geranylgeranyltransferase (15-cis-phytoene forming)
   2 Geranylgeranyl diphosphate; <=> 15-cis-Phytoene; + 2 Diphosphate;

397. UTP:N-acetyl-alpha-D-galactosamine-1-phosphate uridylyltransferase
   UTP; + N-Acetyl-alpha-D-galactosamine 1-phosphate <=> Diphosphate; + UDP-N-acetyl-D-galactosamine;

398. nucleoside-triphosphate:nucleoside-triphosphate nucleotidyltransferase (DNA-directed)
   Nucleoside triphosphate; <=> 5'-Triphospho-[mRNA]; + Diphosphate;

399. (deoxyribonucleotide)n:5'-phospho-(deoxyribonucleotide)m ligase (GTP)
   GTP; + DNA; + 5'-Phospho-DNA; <=> GMP; + Diphosphate; + DNA;

400. R11312
   4-Amino-5-hydroxymethyl-2-methylpyrimidine diphosphate; + 2-[(2R,5Z)-2-Carboxy-4-methylthiazol-5(2H)-ylidene]ethyl phosphate; <=> Diphosphate; + Thiamin monophosphate; + CO2;

401. protein-N6,N6-dimethyl-L-lysine,2-oxoglutarate:oxygen oxidoreductase
   Protein N6,N6-dimethyl-L-lysine + 2-Oxoglutarate; + Oxygen; <=> Protein N6-methyl-L-lysine + Succinate; + Formaldehyde; + CO2;

402. protein-N6-methyl-L-lysine,2-oxoglutarate:oxygen oxidoreductase
   Protein N6-methyl-L-lysine + 2-Oxoglutarate; + Oxygen; <=> Protein lysine; + Succinate; + Formaldehyde; + CO2;

403. protein-N6,N6-dimethyl-L-lysine,2-oxoglutarate:oxygen oxidoreductase
   Protein N6,N6-dimethyl-L-lysine + 2 2-Oxoglutarate; + 2 Oxygen; <=> Protein lysine; + 2 Succinate; + 2 Formaldehyde; + 2 CO2;

404. R10996
   2-Oxobutanoate; + Thiamin diphosphate; <=> 2-(alpha-Hydroxypropyl)thiamine diphosphate; + CO2;

405. DNA-N6-methyladenosine,2-oxoglutarate:oxygen oxidoreductase (formaldehyde-forming)
   DNA 6-methylaminopurine; + 2-Oxoglutarate; + Oxygen; <=> DNA adenine; + Formaldehyde; + Succinate; + CO2;

406. scopoletin,2-oxoglutarate:oxygen oxidoreductase (8-hydroxylating)
   Scopoletin; + 2-Oxoglutarate; + Oxygen; <=> Fraxetin; + Succinate; + CO2;

407. phytyl-diphosphate:2-carboxy-1,4-naphthoquinone phytyltransferase
   Phytyl diphosphate + 2-Carboxy-1,4-naphthoquinone; <=> 2-Phytyl-1,4-naphthoquinone; + Diphosphate; + CO2;

408. cis-3-alkyl-4-alkyloxetan-2-one carboxy-lyase (cis-alkene-forming)
   cis-3-Alkyl-4-alkyloxetan-2-one <=> cis-Alkene + CO2;

409. [protein]-L-lysine,2-oxoglutarate:oxygen oxidoreductase (3S-hydroxylating)
   Protein lysine; + 2-Oxoglutarate; + Oxygen; <=> [Protein]-(3S)-3-hydroxy-L-lysine + Succinate; + CO2;

410. 3beta-hydroxysteroid-4alpha-carboxylate:NAD+ 3-oxidoreductase (decarboxylating)
   3beta-Hydroxysteroid-4alpha-carboxylate + NAD+; <=> 3-Oxosteroid + NADH; + CO2; + H+;

411. beta-D-glucose-6-phosphate:NAD+ 1-oxidoreductase
   beta-D-Glucose 6-phosphate + NAD+; <=> D-Glucono-1,5-lactone 6-phosphate; + NADH; + H+;

412. NADH phosphohydrolase
   NADH; + H2O; <=> AMP; + NMNH;

413. L-threonylcarbamoyladenylate:adenine in tRNA N6-L-threonylcarbamoyltransferase
   L-Threonylcarbamoyladenylate; + tRNA adenine; <=> AMP; + N6-L-Threonylcarbamoyladenine in tRNA;

414. R10650
   N6-L-Threonylcarbamoyladenine in tRNA; + Sulfur donor; + S-Adenosyl-L-methionine; <=> 2-Thio-N6-L-threonylcarbamoyladenine in tRNA; + L-Methionine; + 5'-Deoxyadenosine

415. S-methyl-L-methionine:L-homocysteine S-methyltransferase
   S-Methyl-L-methionine + L-Homocysteine; <=> 2 L-Methionine;

416. [lipoyl-carrier protein E2]-N6-(octanoyl)-L-lysine:[Fe-S] cluster scaffold protein carrying a [4Fe-4S]2+ cluster sulfurtransferase
   [Lipoyl-carrier protein E2]-N6-octanoyl-L-lysine; + [Fe-S] cluster scaffold protein carrying a [4Fe-4S]2+ cluster + 2 S-Adenosyl-L-methionine; + 2 Reduced [2Fe-2S] ferredoxin + 8 H+; <=> Enzyme N6-(dihydrolipoyl)lysine; + [Fe-S] cluster scaffold protein + 2 Hydrogen sulfide; + 4 Fe2+; + 2 L-Methionine; + 2 5'-Deoxyadenosine + 2 Oxidized [2Fe-2S] ferredoxin

417. [glycine cleavage system H]-N6-octanoyl-L-lysine:[Fe-S] cluster scaffold protein carrying a [4Fe-4S]2+ cluster sulfurtransferase
   [Glycine cleavage system H]-N6-octanoyl-L-lysine; + [Fe-S] cluster scaffold protein carrying a [4Fe-4S]2+ cluster + 2 S-Adenosyl-L-methionine; + 2 Reduced [2Fe-2S] ferredoxin + 8 H+; <=> Dihydrolipoylprotein; + [Fe-S] cluster scaffold protein + 2 Hydrogen sulfide; + 4 Fe2+; + 2 L-Methionine; + 2 5'-Deoxyadenosine + 2 Oxidized [2Fe-2S] ferredoxin

418. R12690
   [Protein]-S-sulfanyl-L-cysteine + Thioredoxin; <=> Hydrogen sulfide; + [Protein]-L-cysteine; + Thioredoxin disulfide;

419. 5-fluorodeoxyuridine-diphosphate:thioredoxin-disulfide 2'-oxidoreductase
   5-Fluorodeoxyuridine diphosphate + Thioredoxin disulfide; + H2O; <=> 5-Fluorouridine diphosphate + Thioredoxin;

420. thioredoxin:hydroperoxide oxidoreductase
   Thioredoxin; + ROOH; <=> Thioredoxin disulfide; + H2O; + ROH

421. R06200
   1,4-beta-D-Glucan; + H2O; <=> 1,4-beta-D-Glucan; + Cellobiose;

422. UDP-glucose:1,4-beta-D-glucan 4-beta-D-glucosyltransferase
   1,4-beta-D-Glucan; + UDP-D-glucose; <=> 1,4-beta-D-Glucan; + UDP;

423. UDP-D-galacturonate:1,4-alpha-poly-D-galacturonate 4-alpha-D-galacturonosyltransferase
   Pectic acid + UDP-D-galacturonate; <=> Pectic acid + UDP;

424. R06201
   Pectic acid + H2O; <=> D-Galacturonate; + Pectic acid

425. R06239
   Pectic acid + H2O; <=> (GalA)2 + Pectic acid

426. R06240
   Pectic acid <=> G10113 + Pectic acid

427. R06083
   Xylan; + UDP-D-xylose; <=> Xylan; + UDP;

428. xylan 1,4-beta-xylosidase
   D-Xylose; + Xylan; <=> Xylan; + H2O;

429. (3S)-3-hydroxyacyl-CoA hydro-lyase
   (3S)-3-Hydroxyacyl-CoA; <=> (3E)-3-Enoyl-CoA; + H2O;

430. isoflavone,[reduced NADPH---hemoprotein reductase]:oxygen oxidoreductase (2'-hydroxylating)
   Isoflavone + [Reduced NADPH---hemoprotein reductase]; + Oxygen; <=> 2'-Hydroxyisoflavone + [Oxidized NADPH---hemoprotein reductase]; + H2O;

431. S-palmitoylprotein hydrolase
   S-Palmitoylprotein; + H2O; <=> Hexadecanoic acid; + [Protein]-L-cysteine;

432. L-cysteine:sulfur-acceptor sulfurtransferase
   L-Cysteine; + [Protein]-L-cysteine; <=> L-Alanine; + [Protein]-S-sulfanyl-L-cysteine

433. L-cysteine:molybdenum cofactor sulfurtransferase
   Molybdoenzyme molybdenum cofactor; + L-Cysteine; + Reduced acceptor; + H+; <=> Thio-molybdenum cofactor + L-Alanine; + H2O; + Acceptor;

434. 4-beta-D-mannan mannanohydrolase
   1,4-beta-D-Mannan + H2O; <=> 1,4-beta-D-Mannooligosaccharide; + 1,4-beta-D-Mannan

435. N-linked-glycopeptide-(N-acetyl-beta-D-glucosaminyl)-L-asparagine amidohydrolase
   4-N-(N-Acetyl-D-glucosaminyl)-protein; + H2O; <=> N-Acetyl-beta-D-glucosaminylamine + Peptide L-aspartate

436. R08717
   (GlcNAc)1(Man)3 + H2O; <=> (GlcNAc)1(Man)2 + D-Mannose;

437. dATP:D-mannose 6-phosphotransferase
   dATP; + D-Mannose; <=> dADP; + D-Mannose 6-phosphate

438. dATP:D-glucosamine 6-phosphotransferase
   dATP; + D-Glucosamine; <=> dADP; + D-Glucosamine 6-phosphate;

439. dATP:D-hexose 6-phosphotransferase
   dATP; + D-Hexose; <=> dADP; + D-Hexose 6-phosphate

440. R08718_c
   (GlcNAc)1(Man)2 + H2O; <=> (GlcNAc)1(Man)1 + D-Mannose;

441. Man9GlcNAc2-[protein]2-alpha-mannohydrolase (configuration-inverting)
   G00374 + H2O; <=> G00272 + D-Mannose;

442. R12479
   (GlcNAc)2(Man)8(Asn)1 + 3 H2O; <=> (GlcNAc)2(Man)5(Asn)1 + 3 D-Mannose;

443. H2O:plastoquinone reductase (light-dependent)
   2 H2O; + 2 Plastoquinone + 4 hn; <=> Oxygen; + 2 Plastoquinol

444. ubiquinol:oxygen oxidoreductase (non-electrogenic)
   2 Ubiquinol; + Oxygen; <=> 2 Ubiquinone; + 2 H2O;

445. CDP-choline phosphohydrolase
   CDP-choline; + H2O; <=> CMP; + Choline phosphate;

446. CMP-3-deoxy-D-manno-oct-2-ulosonate:(KDO)3-lipid IVA 3-deoxy-D-manno-oct-2-ulosonate transferase [(2->4) glycosidic bond-forming]
   alpha-Kdo-(2->8)-alpha-Kdo-(2->4)-alpha-Kdo-(2->6)-lipid IVA + CMP-3-deoxy-D-manno-octulosonate; <=> alpha-Kdo-(2->8)-[alpha-Kdo-(2->4)]-alpha-Kdo-(2->4)-alpha-Kdo-(2->6)-lipid IVA + CMP;

447. sophoradiol,[reduced NADPH---hemoprotein reductase]:oxygen oxidoreductase (24-hydroxylating)
   Sophoradiol; + [Reduced NADPH---hemoprotein reductase]; + Oxygen; <=> Soyasapogenol B; + [Oxidized NADPH---hemoprotein reductase]; + H2O;

448. (3R)-3-hydroxyacyl-CoA hydro-lyase
   (3R)-3-Hydroxyacyl-CoA; <=> trans-2,3-Dehydroacyl-CoA; + H2O;

449. beta-carotene,reduced ferredoxin [iron-sulfur] cluster:oxygen 3-oxidoreductase
   beta-Carotene; + 4 Reduced ferredoxin; + 2 H+; + 2 Oxygen; <=> Zeaxanthin; + 4 Oxidized ferredoxin; + 2 H2O;

450. beta-amyrin,[reduced NADPH---hemoprotein reductase]:oxygen oxidoreductase (hydroxylating)
   beta-Amyrin; + 2 [Reduced NADPH---hemoprotein reductase]; + 2 Oxygen; <=> 11-Oxo-beta-amyrin; + 3 H2O; + 2 [Oxidized NADPH---hemoprotein reductase];

451. violaxanthin:ascorbate oxidoreductase
   Violaxanthin; + 2 Ascorbate; <=> Zeaxanthin; + 2 Dehydroascorbate; + 2 H2O;

452. ent-kaur-16-ene,[reduced NADPH---hemoprotein reductase]:oxygen oxidoreductase (hydroxylating)
   ent-Kaurene; + 3 [Reduced NADPH---hemoprotein reductase]; + 3 Oxygen; <=> Kaur-16-en-18-oic acid; + 3 [Oxidized NADPH---hemoprotein reductase]; + 4 H2O;

453. ent-kaur-16-en-19-oate,[reduced NADPH---hemoprotein reductase]:oxygen oxidoreductase (hydroxylating)
   Kaur-16-en-18-oic acid; + 3 [Reduced NADPH---hemoprotein reductase]; + 3 Oxygen; <=> Gibberellin A12 + 3 [Oxidized NADPH---hemoprotein reductase]; + 4 H2O;

454. zeaxanthin,NADH:oxygen oxidoreductase
   Zeaxanthin; + 4 Reduced ferredoxin; + 4 H+; + 2 Oxygen; <=> Violaxanthin; + 4 Oxidized ferredoxin; + 2 H2O;

455. R10077
   Abietinol; + [Reduced NADPH---hemoprotein reductase]; + Oxygen; <=> Abieta-7,13-dien-18,18-diol + [Oxidized NADPH---hemoprotein reductase]; + H2O;

456. R10078
   Abieta-7,13-dien-18,18-diol <=> Abietal; + H2O;

457. tRNA(adenine34) aminohydrolase
   tRNA adenine; + H2O; <=> tRNA hypoxanthine + Ammonia;

458. tRNA(Ala)-adenine37 aminohydrolase
   tRNA(Ala) adenine; + H2O; <=> tRNA(Ala) hypoxanthine; + Ammonia;

459. RXN-13329
   Iminoglycine; + H2O; <=> Glyoxylate; + Ammonia;

460. 2-iminobutanoate aminohydrolase
   2-Iminobutanoate + H2O; <=> 2-Oxobutanoate; + Ammonia;

461. 2-iminopropanoate aminohydrolase
   2-Iminopropanoate + H2O; <=> Pyruvate; + Ammonia;

462. protein N-terminal asparagine amidohydrolase
   L-Asparaginyl-protein; + H2O; <=> L-Aspartyl-protein; + Ammonia;

463. protein N-terminal glutamine amidohydrolase
   L-Glutaminyl-peptide; + H2O; <=> L-Glutamyl-protein; + Ammonia;

464. R12152
   N-(5'-Phospho-D-1'-ribulosylformimino)-5-amino-1-(5''-phospho-D-ribosyl)-4-imidazolecarboxamide; + Ammonia; <=> 1-(5'-Phosphoribosyl)-5-amino-4-imidazolecarboxamide; + D-erythro-1-(Imidazol-4-yl)glycerol 3-phosphate; + H2O;

465. 11-oxo-beta-amyrin,[reduced NADPH---hemoprotein reductase]:oxygen oxidoreductase (30-hydroxylating)
   11-Oxo-beta-amyrin; + Oxygen; + [Reduced NADPH---hemoprotein reductase]; <=> 30-Hydroxy-11-oxo-beta-amyrin + [Oxidized NADPH---hemoprotein reductase]; + H2O;

466. 30-hydroxy-11-oxo-beta-amyrin,[reduced NADPH---hemoprotein reductase]:oxygen oxidoreductase (30-hydroxylating)
   30-Hydroxy-11-oxo-beta-amyrin + Oxygen; + [Reduced NADPH---hemoprotein reductase]; <=> Glycyrrhetaldehyde + [Oxidized NADPH---hemoprotein reductase]; + 2 H2O;

467. glycyrrhetaldehyde,[reduced NADPH---hemoprotein reductase]:oxygen oxidoreductase (30-hydroxylating)
   Glycyrrhetaldehyde + Oxygen; + [Reduced NADPH---hemoprotein reductase]; <=> Glycyrrhetinate; + [Oxidized NADPH---hemoprotein reductase]; + H2O;

468. 11-oxo-beta-amyrin,[reduced NADPH---hemoprotein reductase]:oxygen oxidoreductase (30-hydroxylating)
   11-Oxo-beta-amyrin; + 3 Oxygen; + 3 [Reduced NADPH---hemoprotein reductase]; <=> Glycyrrhetinate; + 3 [Oxidized NADPH---hemoprotein reductase]; + 4 H2O;

469. R10634
   NAD+; + Protein N6-acetyl-L-lysine; + H2O; <=> Nicotinamide; + Protein lysine; + O-Acetyl-ADP-ribose; + H+;

470. S-adenosylmethioninamine:spermidine 3-aminopropyltransferase (thermospermine synthesizing)
   S-Adenosylmethioninamine; + Spermidine; <=> 5'-Methylthioadenosine; + Thermospermine + H+;

471. adrenodoxin:NADP+ oxidoreductase
   2 Reduced adrenal ferredoxin; + NADP+; + H+; <=> 2 Oxidized adrenal ferredoxin; + NADPH;

472. very-long-chain-(3R)-3-hydroxyacyl-CoA:NADP+ oxidoreductase
   Very-long-chain (3R)-3-hydroxyacyl-CoA + NADP+; <=> Very-long-chain 3-oxoacyl-CoA + NADPH; + H+;

473. very-long-chain acyl-CoA:NADP+ oxidoreductase
   Very-long-chain acyl-CoA + NADP+; <=> Very-long-chain trans-2,3-dehydroacyl-CoA + NADPH; + H+;

474. NADPH:demethylphylloquinone oxidoreductase
   2-Phytyl-1,4-naphthoquinone; + NADPH; + H+; <=> Demethylphylloquinol + NADP+;

475. NADPH:oxygen oxidoreductase (H2O2-forming, epimerising)
   alpha-NADPH + H+; + Oxygen; <=> NADP+; + Hydrogen peroxide;

476. bacteriochlorophyll a:NADP+ oxidoreductase (geranylgeranyl-reducing)
   Bacteriochlorophyll a + 3 NADP+; <=> Geranylgeranyl bacteriochlorophyllide a + 3 NADPH; + 3 H+;

477. aurachin C:NADPH:oxygen oxidoreductase (4-hydroxy-2-methyl-3-oxo-4-farnesyl-3,4-dihydroquinoline-1-oxide-forming)
   Aurachin C + NADPH; + H+; + Oxygen; <=> 4-Hydroxy-2-methyl-3-oxo-4-[(2E,6E)-farnesyl]-3,4-dihydroquinoline 1-oxide + NADP+; + H2O;

478. 6-deoxocastasterone,NADPH---hemoprotein reductase:oxygen oxidoreductase (castasterone-forming)
   6-Deoxocastasterone + 2 Oxygen; + 2 [Reduced NADPH---hemoprotein reductase]; <=> Castasterone; + 3 H2O; + 2 [Oxidized NADPH---hemoprotein reductase];